Cysteine and methionine metabolism in Bifidobacterium scardovii (metagenomic species pangenome msp_0469c)
Subsystem of Gut microbiome atlas model msp_0469c, a genome-scale metabolic model of Bifidobacterium scardovii (metagenomic species pangenome msp_0469c). It holds 26 reactions.
The model file names no subsystems; reactions are grouped by the subsystem or pathway that their identifiers have in BiGG, VMH, KEGG or MetaCyc, so a group may be only a fragment of its pathway.

1. serine O-acetyltransferase (rxn00423), EC 2.3.1.30
   Acetyl-CoA + L-Serine => CoA + O-Acetyl-L-serine  (cytosol)

2. O3-Acetyl-L-serine acetate-lyase (adding hydrogen sulfide) (rxn00649), EC 2.5.1.47, 2.5.1.65, 4.2.99.8
   H2S + O-Acetyl-L-serine => Acetate + H+ + L-Cysteine  (cytosol)

3. O-Acetyl-L-homoserine succinate-lyase (adding cysteine) (rxn02302), EC 2.5.1.49, 4.2.99.9
   L-Cysteine + O-Acetyl-L-homoserine <=> Acetate + Cystathionine  (cytosol)

4. L-Cysteine L-homocysteine-lyase (deaminating) (rxn00566), EC 4.1.99.1, 4.4.1.1, 4.4.1.8
   H2O + L-Cysteine => NH3 + Pyruvate + H2S  (cytosol)

5. L-Cystine Lysteine-lyase (deaminating) (rxn01735), EC 4.4.1.1, 4.4.1.8
   H2O + L-Cystine <=> NH3 + Pyruvate + Thiocysteine  (cytosol)

6. O-Acetyl-L-homoserine acetate-lyase (adding methanethiol) (rxn00952), EC 2.5.1.49, 4.2.99.8, 4.2.99.10
   H2S + O-Acetyl-L-homoserine => Acetate + H+ + Homocysteine  (cytosol)

7. S-Adenosyl-L-homocysteine hydrolase (rxn00141), EC 3.3.1.1
   Adenosine + Homocysteine => H2O + S-Adenosyl-homocysteine  (cytosol)

8. S-Adenosyl-L-homocysteine homocysteinylribohydrolase (rxn00143), EC 3.2.2.9
   H2O + S-Adenosyl-homocysteine <=> Adenine + S-Ribosylhomocysteine  (cytosol)

9. Methylthioadenosine methylthioribohydrolase (rxn01021), EC 3.2.2.16, 3.2.2.9
   H2O + 5-Methylthioadenosine <=> Adenine + 5-Methylthio-D-ribose  (cytosol)

10. 5-Methyltetrahydropteroyltri-L-glutamate:L-homocysteine (rxn03052), EC 2.1.1.14
   5-Methyltetrahydropteroyltri-L-glutamate + Homocysteine => L-Methionine + Tetrahydropteroyltri-L-glutamate  (cytosol)

11. ATP:L-methione S-adenosyltransferase (rxn00126), EC 2.5.1.6
   H2O + ATP + L-Methionine <=> Phosphate + PPi + S-Adenosyl-L-methionine  (cytosol)

12. 2-keto-4-methylthiobutyrate transamination (rxn05108), EC 2.6.1.5, 2.6.1.57
   L-Glutamate + 4-methylthio 2-oxobutyrate <=> 2-Oxoglutarate + L-Methionine  (cytosol)

13. L-Cysteine:2-oxoglutarate aminotransferase (rxn00647), EC 2.6.1.3, 2.6.1.1
   2-Oxoglutarate + L-Cysteine <=> L-Glutamate + Mercaptopyruvate  (cytosol)

14. L-Cysteate:2-oxoglutarate aminotransferase (rxn01757), EC 2.6.1.1
   2-Oxoglutarate + L-Cysteate <=> L-Glutamate + 3-Sulfopyruvate  (cytosol)

15. 3-Sulfino-L-alanine:2-oxoglutarate aminotransferase (rxn01906), EC 2.6.1.1
   L-Glutamate + 3-Sulfinopyruvate => 2-Oxoglutarate + 3-Sulfinoalanine  (cytosol)

16. (R)-2-Hydroxyacid:NAD+ oxidoreductase (rxn03963), EC 1.1.1.272
   NADH + H+ + 3-Sulfopyruvate => NAD + (S)-3-Sulfolactate  (cytosol)

17. 3-Mercaptolactate:NAD+ oxidoreductase (rxn02228), EC 1.1.1.27
   NADH + H+ + Mercaptopyruvate => NAD + 3-Mercaptolactate  (cytosol)

18. O-Succinyl-L-homoserine succinate-lyase (adding cysteine) (rxn05957), EC 2.5.1.48, 4.2.99.9, 2.5.1.-
   H2S + O-Succinyl-L-homoserine => Succinate + H+ + Homocysteine  (cytosol)

19. L-Cysteine:oxygen oxidoreductase (rxn00645), EC 1.13.11.20
   O2 + L-Cysteine => H+ + 3-Sulfinoalanine  (cytosol)

20. L-Serine hydro-lyase (deaminating) (rxn00426), EC 4.3.1.17
   L-Serine <=> H2O + Dehydroalanine  (cytosol)

21. Acetyl-CoA:L-homoserine O-acetyltransferase (rxn01303), EC 2.3.1.31
   Acetyl-CoA + L-Homoserine => CoA + O-Acetyl-L-homoserine  (cytosol)

22. O-Acetyl-L-homoserine acetate-lyase (adding methanethiol) (rxn06078), EC 2.5.1.49
   H2S2O3 + O-Acetyl-L-homoserine + trdrd => Acetate + Sulfite + Homocysteine + trdox  (cytosol)

23. Succinyl-CoA:L-homoserine O-succinyltransferase (rxn01304), EC 2.3.1.46
   Succinyl-CoA + L-Homoserine => CoA + O-Succinyl-L-homoserine  (cytosol)

24. O-Succinyl-L-homoserine succinate-lyase (adding cysteine) (rxn00740), EC 2.5.1.48, 4.2.99.9
   H2O + O-Succinyl-L-homoserine => NH3 + Succinate + H+ + 2-Oxobutyrate  (cytosol)

25. S-Adenosylmethioninamine:putrescine 3-aminopropyltransferase (rxn01406), EC 2.5.1.16
   Putrescine + S-Adenosylmethioninamine => H+ + 5-Methylthioadenosine + Spermidine  (cytosol)

26. S-Adenosylmethioninamine:putrescine 3-aminopropyltransferase (rxn02061), EC 2.5.1.16, 2.5.1.22
   Spermidine + S-Adenosylmethioninamine => H+ + 5-Methylthioadenosine + Spermine  (cytosol)